Sulfur cycle - Streptomyces malaysiensis HNM0141
KEGG pathway ssoi01320
Organism: Streptomyces malaysiensis HNM0141 (Prokaryotes > Bacteria > Actinomycetota > Streptomyces)
Genes are placed on KEGG's reference pathway by orthology. The organism may not use every step.
Class: Pathway map

Sulfur is one of the six most common chemical elements CHNOPS that constitute living organisms. This map shows a biogeochemical cycle of sulfur compounds and how different microorganisms are responsible for chemical transformations under different environments including atmospheric, hydrospheric and lithospheric environments. Details of chemical reactions and responsible enzymes are shown in map00920 for Sulfur metabolism. Here chemical transformations are represented by KEGG modules, including sulfur reduction from elemental sulfur to hydrogen sulfide by sulfur-reducing bacteria and archaea, sulfide oxidation from hydrogen sulfide to elemental sulfur by sulfur-oxidizing phototrophs, sulfur oxidataion from thiosulfate to sulfate by sulfur-oxidizing chemotrophs, dissimilatory sulfate reduction by sulfate-reducing bacteria and archaea, and assimilatory sulfate reduction by both prokaryotes and eukaryotes excluding animals.

Assimilatory sulfate reduction, sulfate => H2S (module M00176, complete in this genome):
1. Sulfate => Adenylyl sulfate. ATP + Sulfate <=> Diphosphate + Adenylyl sulfate (R00529, EC 2.7.7.4). Catalysed by sulfate adenylyltransferase subunit 1: I1A49_33705; sulfate adenylyltransferase subunit 2: cysD (I1A49_33710).
2. Adenylyl sulfate => 3'-Phosphoadenylyl sulfate. ATP + Adenylyl sulfate <=> ADP + 3'-Phosphoadenylyl sulfate (R00509, EC 2.7.1.25). Catalysed by adenylylsulfate kinase: cysC (I1A49_33715).
3. 3'-Phosphoadenylyl sulfate => Sulfite. Thioredoxin + 3'-Phosphoadenylyl sulfate <=> Thioredoxin disulfide + Sulfite + Adenosine 3',5'-bisphosphate (R02021, EC 1.8.4.8). Catalysed by phosphoadenosine phosphosulfate reductase: I1A49_33720.
4. Sulfite => Hydrogen sulfide. Hydrogen sulfide + 3 NADP+ + 3 H2O <=> Sulfite + 3 NADPH + 3 H+ (R00858, EC 1.8.1.2). Catalysed by sulfite reductase (NADPH) flavoprotein alpha-component: I1A49_08360. Alternatively: Hydrogen sulfide + 6 Oxidized ferredoxin + 3 H2O <=> Sulfite + 6 Reduced ferredoxin + 6 H+ (R00859, EC 1.8.7.1). Catalysed by sulfite reductase (ferredoxin): I1A49_33730.

Further reactions:
Hydrogen sulfide => L-Cysteine. O-Acetyl-L-serine + Hydrogen sulfide <=> L-Cysteine + Acetate (R00897, EC 2.5.1.47). Catalysed by cysteine synthase: I1A49_07425, I1A49_41585.

Other genes on the map:
I1A49_20620: DoxX family protein [K16937; EC 1.8.5.2]
I1A49_26840: DoxX family protein [K16937; EC 1.8.5.2]
I1A49_43210: DoxX family membrane protein [K16937; EC 1.8.5.2]

Modules complete in this genome:
Assimilatory sulfate reduction, sulfate => H2S (M00176)
